ecoli_k12_genome (kshitijtandon/fisabio-gapseq-workshop): Escherichia coli serotype O:1B/Salmonella enterica serotype O:42 O antigen biosynthesis
Organism: an organism or community that the file does not name
4 reactions and 2 genes.

reaction | equation | compartment | EC | gene rule | PMID
rxn00292_c0: UDP-N-acetyl-D-glucosamine 2-epimerase | H2O + UDP-N-acetylglucosamine → UDP + N-Acetyl-D-mannosamine | cytosol | 5.1.3.14 | YP_026253.1 | -
rxn00297_c0: UDP-N-acetyl-D-glucosamine 2-epimerase | UDP-N-acetylglucosamine ⇌ UDP-N-acetyl-D-mannosamine | cytosol | 5.1.3.14 | YP_026253.1 | -
rxn01953_c0: N-acetyl-D-mannosamine N-acetylmannosaminohydrolase | H2O + UDP-N-acetyl-D-mannosamine → UDP + N-Acetyl-D-mannosamine | cytosol | 5.1.3.14 | YP_026253.1 | -
rxn08040_c0: UDP-N-acetyl-D-glucosamine:undecaprenyl-phosphate N-acetyl-D-glucosamine phosphotransferase | UDP-N-acetylglucosamine + Undecaprenylphosphate ⇌ UMP + Undecaprenyl diphospho N-acetyl-glucosamine | cytosol | 2.7.8.33 | NP_418231.1 | -

Genes: YP_026253.1, NP_418231.1